One subsystem of AGORA2 Enterococcus faecalis T14, a genome-scale metabolic model of Enterococcus faecalis T14, version 2.01: 3 reactions and 2 genes.

1. acetolactate decarboxylase, EC 4.1.1.5
   (S)-2-Acetolactate + H+ → (R)-Acetoin + CO2  (cytosol)
   Genes: UCQ_RS09755

2. acetoin dehydrogenase complex, EC 2.3.1.190
   (R)-Acetoin + CoA + NAD+ ⇌ Acetaldehyde + Acetyl-CoA + H+ + NADH  (cytosol)

3. Butyrate kinase, reversible, EC 2.7.2.7
   ATP + Butyrate ⇌ ADP + Butanoyl phosphate  (cytosol)
   Genes: UCQ_RS11555

Subsystem: Butanoate metabolism